# Cardiolipin Biosynthesis CL(15:0/i-16:0/i-17:0/i-17:0) (SMP0205303)

Organism: Homo sapiens
Category: Metabolic

## Description
Cardiolipin (CL) is an important component of the inner mitochondrial membrane where it constitutes about 20% of the total lipid composition. It is essential for the optimal function of numerous enzymes that are involved in mitochondrial energy metabolism (Wikipedia). Cardiolipin biosynthesis occurs mainly in the mitochondria, but there also exists an alternative synthesis route for CDP-diacylglycerol that takes place in the endoplasmic reticulum. This second route may supplement this pathway. All membrane-localized enzymes are coloured dark green in the image. First, dihydroxyacetone phosphate (or glycerone phosphate) from glycolysis is used by the cytosolic enzyme glycerol-3-phosphate dehydrogenase [NAD(+)] to synthesize sn-glycerol 3-phosphate. Second, the mitochondrial outer membrane enzyme glycerol-3-phosphate acyltransferase esterifies an acyl-group to the sn-1 position of sn-glycerol 3-phosphate to form 1-acyl-sn-glycerol 3-phosphate (lysophosphatidic acid or LPA). Third, the enzyme 1-acyl-sn-glycerol-3-phosphate acyltransferase converts LPA into phosphatidic acid (PA or 1,2-diacyl-sn-glycerol 3-phosphate) by esterifying an acyl-group to the sn-2 position of the glycerol backbone. PA is then transferred to the inner mitochondrial membrane to continue cardiolipin synthesis. Fourth, magnesium-dependent phosphatidate cytidylyltransferase catalyzes the conversion of PA into CDP-diacylglycerol. Fifth, CDP-diacylglycerol--glycerol-3-phosphate 3-phosphatidyltransferase synthesizes phosphatidylglycerophosphate (PGP). Sixth, phosphatidylglycerophosphatase and protein-tyrosine phosphatase dephosphorylates PGP to form phosphatidylglycerol (PG). Last, cardiolipin synthase catalyzes the synthesis of cardiolipin by transferring a phosphatidyl group from a second CDP-diacylglycerol to PG. It requires a divalent metal cation cofactor.

## Reactions among these elements
1. Dihydroxyacetone phosphate + NADH => Glycerol 3-phosphate + NAD; catalysed by Glycerol-3-phosphate dehydrogenase [NAD(+)], cytoplasmic (GPD1)
2. Pentadecanoyl-CoA + Glycerol 3-phosphate => Coenzyme A + LysoPA(15:0/0:0); catalysed by Glycerol-3-phosphate acyltransferase (GPAM), glycerol-3-phosphate acyltransferase

## Proteins
Glycerol-3-phosphate dehydrogenase [NAD(+)], cytoplasmic (GPD1, P21695); 1-Acyl-sn-glycerol-3-phosphate acyltransferase epsilon (AGPAT5, Q9NUQ2); Phosphatidate cytidylyltransferase 2 (CDS2, O95674); CDP-diacylglycerol--glycerol-3-phosphate 3-phosphatidyltransferase, mitochondrial (PGS1, Q32NB8); Phosphatidylglycerophosphatase and protein-tyrosine phosphatase 1 (PTPMT1, Q8WUK0); Cardiolipin synthase (CRLS1, Q9UJA2); Glycerol-3-phosphate acyltransferase

## Genes in the diagram
GPAM

## Metabolites
CDP-DG(i-17:0/i-17:0); Coenzyme A; Cytidine monophosphate; Cytidine triphosphate; Dihydroxyacetone phosphate; Glycerol 3-phosphate; Hydrogen Ion; Isohexadecanoyl-CoA; LysoPA(15:0/0:0); NAD; NADH; Pentadecanoyl-CoA; PG(16:0/16:0); Phosphate; Pyrophosphate; Water

## References
PMID 16678169, PMID 21173190, PMID 22409430, PMID 18238778, PMID 16460752, PMID 24549054, PMID 7772607, PMID 14702039, PMID 17974005